gapfilled_cpd00048_c0 (C-CoMP-STC/GEM-mit1002): genome-scale metabolic model of an organism or community that the file does not name
File gapfilled_cpd00048_c0.xml in the GitHub repository C-CoMP-STC/GEM-mit1002.
kbase_compartment_data_c0: {'pH': 7, 'potential': 0, 'compartmentIndex': '0'}
kbase_compartment_data_e0: {'pH': 7, 'potential': 0, 'compartmentIndex': '0'}

The model has 2589 reactions, 1239 metabolites and 841 genes. Metabolites by compartment: cytosol 1177, extracellular 62.
The model file names no subsystems; reactions are grouped by the subsystem or pathway that their identifiers have in BiGG, VMH, KEGG or MetaCyc, so a group may be only a fragment of its pathway.

Subsystems (reactions, genes):
- Exchange and demand reactions: 1299, 0
- Reactions with no subsystem: 317, 235
- Purine metabolism: 79, 54
- Transport: 74, 88
- Pyrimidine metabolism: 71, 32
- Fatty acid biosynthesis: 35, 18
- Arginine and proline metabolism: 29, 31
- Alanine, aspartate and glutamate metabolism: 26, 28
- Glycine, serine and threonine metabolism: 25, 33
- Valine, leucine and isoleucine degradation: 23, 19
- Glycolysis / Gluconeogenesis: 23, 27
- Pentose phosphate pathway: 21, 14
- Phenylalanine, tyrosine and tryptophan biosynthesis: 20, 17
- Porphyrin and chlorophyll metabolism: 19, 18
- Histidine metabolism: 18, 14
- Folate biosynthesis: 17, 18
- Cysteine and methionine metabolism: 17, 20
- Pantothenate and CoA biosynthesis: 15, 12
- Pentose and glucuronate interconversions: 15, 9
- Fatty acid elongation: 15, 11
- Valine, leucine and isoleucine biosynthesis: 15, 10
- Galactose metabolism: 15, 6
- Fructose and mannose metabolism: 14, 5
- Glyoxylate and dicarboxylate metabolism: 14, 15
- Lipopolysaccharide biosynthesis: 13, 13
- Pyruvate metabolism: 13, 16
- Citrate cycle (TCA cycle): 12, 12
- Nicotinate and nicotinamide metabolism: 12, 15
- Fatty Acid Degradation: 12, 17
- Lysine biosynthesis: 12, 10
- Phenylalanine metabolism: 11, 16
- Propanoate metabolism: 11, 14
- Ubiquinone and other terpenoid-quinone biosynthesis: 11, 12
- Amino sugar and nucleotide sugar metabolism: 11, 9
- Lysine degradation: 10, 2
- biotin biosynthesis I: 10, 7
- Starch and sucrose metabolism: 9, 7
- Riboflavin metabolism: 9, 6
- One carbon pool by folate: 9, 9
- Terpenoid backbone biosynthesis: 9, 9
- Butanoate metabolism: 9, 7
- Vitamin B6 metabolism: 8, 8
- Benzoate degradation: 8, 6
- Peptidoglycan biosynthesis: 7, 6
- Methane metabolism: 7, 5
- Thiamine metabolism: 7, 4
- Biotin metabolism: 7, 5
- Glutathione metabolism: 6, 17
- Streptomycin biosynthesis: 6, 7
- Nitrogen metabolism: 6, 5
- molybdenum cofactor biosynthesis: 6, 5
- beta-Alanine metabolism: 5, 4
- Tryptophan metabolism: 5, 3
- Glycerophospholipid metabolism: 5, 3
- Glycerolipid metabolism: 5, 8
- Tyrosine metabolism: 4, 2
- Inositol phosphate metabolism: 3, 1
- Carbon fixation in photosynthetic organisms: 3, 3
- D-Alanine metabolism: 3, 3
- superpathway of chorismate metabolism: 3, 5
- Sulfur metabolism: 3, 7
- Synthesis and degradation of ketone bodies: 3, 4
- Naphthalene degradation: 3, 0
- 2-methylcitrate cycle II: 3, 0
- glycerol-3-phosphate to cytochrome bo oxidase electron transfer: 2, 1
- Taurine and hypotaurine metabolism: 2, 2
- Aminobenzoate degradation: 2, 4
- Carbon fixation pathways in prokaryotes: 2, 3
- Geraniol degradation: 2, 2
- D-Glutamine and D-glutamate metabolism: 2, 2
- adenosylcobalamin biosynthesis II (aerobic): 2, 2
- aerobic respiration I (cytochrome c): 2, 8
- long-chain fatty acid activation: 2, 7
- thiazole biosynthesis II (aerobic bacteria): 2, 2
- bis(guanylyl molybdenum cofactor) biosynthesis: 2, 1
- L-histidine degradation II: 2, 0
- catechol degradation to beta-ketoadipate: 2, 0
- Biosynthesis of siderophore group nonribosomal peptides: 1, 2
- superpathway of (Kdo)2-lipid A biosynthesis: 1, 1
- (aminomethyl)phosphonate degradation: 1, 1
- 2-deoxy-D-glucose 6-phosphate degradation: 1, 2
- sporopollenin precursors biosynthesis: 1, 1
- Cyanoamino acid metabolism: 1, 4
- L-lysine biosynthesis I: 1, 1
- glycerol degradation I: 1, 1
- superpathway of phospholipid biosynthesis I (bacteria): 1, 1
- 1,3-propanediol biosynthesis (engineered): 1, 1
- superoxide radicals degradation: 1, 2
- Aminoacyl-tRNA biosynthesis: 1, 1
- rubber biosynthesis: 1, 1
- glycerol degradation V: 1, 1
- formaldehyde oxidation II (glutathione-dependent): 1, 1
- heterolactic fermentation: 1, 1
- ATP biosynthesis: 1, 9
- superpathway of methylglyoxal degradation: 1, 3
- Biosynthesis of unsaturated fatty acids: 1, 1
- ophiobolin F biosynthesis: 1, 1
- enterobacterial common antigen biosynthesis: 1, 1
- phenylmercury acetate degradation: 1, 1
- L-valine degradation I: 1, 1
- Styrene degradation: 1, 1
- superpathway of histidine, purine, and pyrimidine biosynthesis: 1, 1
- 9-decynoate biosynthesis: 1, 1
- sedoheptulose bisphosphate bypass: 1, 1
- pentose phosphate pathway (oxidative branch) I: 1, 1
- beta-alanine biosynthesis II: 1, 1
- superpathway of fucose and rhamnose degradation: 1, 1
- thiamine diphosphate biosynthesis I (E. coli): 1, 1
- cytidylyl molybdenum cofactor biosynthesis: 1, 1
- prenylated FMNH2 biosynthesis: 1, 1
- biotin biosynthesis II: 1, 1
- thiazole biosynthesis I (facultative anaerobic bacteria): 1, 1
- guanylyl molybdenum cofactor biosynthesis: 1, 1
- pyruvate fermentation to acetate and lactate I: 1, 3
- methylerythritol phosphate pathway I: 1, 1
- lipoate biosynthesis and incorporation III (Bacillus): 1, 1
- glycogen degradation I: 1, 1
- L-lysine degradation VII: 1, 0
- Tropane, piperidine and pyridine alkaloid biosynthesis: 1, 0
- Toluene degradation: 1, 0
- pyrimidine deoxyribonucleosides degradation: 1, 0
- superpathway of L-arginine, putrescine, and 4-aminobutanoate degradation: 1, 0
- alginate degradation: 1, 0
- pyruvate fermentation to propanoate I: 1, 0
- superpathway of pentose and pentitol degradation: 1, 0

Biomass reaction GramNegativeBiomass: 0.031 DNA + 0.563 Protein + 0.21 mRNA + 0.00280458 CoA + 0.00280458 ACP + 0.00280458 NAD + 0.00280458 NADP + 0.00280458 K+ + 0.00280458 Mg + 0.00280458 fe3 + 0.00280458 Ca2+ + 0.00280458 Cl- + 0.00280458 Co2+ + 0.00280458 Cu2+ + 0.00280458 FAD + 0.00280458 Fe2+ + 0.00280458 Mn2+ + 0.00280458 Sulfate + 0.00280458 Zn2+ + 0.00280458 Pyridoxal phosphate + 0.00280458 Riboflavin + 0.00280458 S-Adenosyl-L-methionine + 0.00280458 10-Formyltetrahydrofolate + 0.00280458 Tetrahydrofolate + 0.00280458 5-Methyltetrahydrofolate + 0.00280458 GSH + 0.00280458 Heme + 0.00280458 Siroheme + 0.00280458 Spermidine + 0.00280458 Putrescine + 0.00280458 TPP + 0.00280458 Ubiquinone-8 + 0.00280458 2-Demethylmenaquinone 8 + 0.00280458 Menaquinone 8 + 0.00280458 Calomide + 0.00280458 BIOT + 0.00280458 UDP-N-acetylglucosamine + 0.00280458 FMN + 0.0311018 Stearoylcardiolipin (B. subtilis) + 0.0311018 Phosphatidylglycerol dioctadecanoyl + 0.0311018 phosphatidylethanolamine dioctadecanoyl + 0.0250024 core oligosaccharide lipid A + 0.0250024 Bactoprenyl diphosphate + 0.0250024 Peptidoglycan polymer (n subunits) + 40 ATP + 40 H2O => 0.00280458 apo-ACP + 39.9972 Phosphate + 0.00280458 Dimethylbenzimidazole + 0.00280458 Cobinamide + 0.0250024 Peptidoglycan polymer (n-1 subunits) + 40 ADP + 40 H+ + Biomass